Arginine and proline metabolism in Enterococcus faecalis T5
Subsystem of AGORA2 Enterococcus faecalis T5, a genome-scale metabolic model of Enterococcus faecalis T5, version 2.01. It holds 15 reactions and 15 genes.

- 5-Deoxyadenosine + H2O -> 5-deoxyribose + Adenine in the cytosol. 5-deoxyadenosine nuclosidase, no gene assigned.
- S-Adenosyl-L-methionine + H+ -> S-Adenosylmethioninamine + CO2 in the cytosol. Adenosylmethionine Decarboxylase (EC 4.1.1.50), no gene assigned. Rhea 15984; KEGG R00178; MetaNetX MNXR95455.
- agmatinium(2+) + H2O -> N-Carbamoylputrescine + Ammonium in the cytosol. Agmantine deiminase (EC 3.5.3.12), encoded by aguA. MetaNetX MNXR81576.
- L-arginine + H2O -> L-citrulline + Ammonium in the cytosol. Arginine deiminase (EC 3.5.3.6), encoded by arcA. MetaNetX MNXR81722.
- ATP + CO2 + Ammonium <-> ADP + Carbamoyl phosphate + 2 H+ in the cytosol. Carbamate kinase (EC 2.7.2.2), encoded by arcC or arcC or arcC or arcC. MetaNetX MNXR81878.
- 2-Oxoglutarate + erythro-4-hydroxy-L-glutamate(1-) -> 4-hydroxy-2-oxoglutarate(2-) + L-glutamate in the cytosol. L-Erythro-4-Hydroxyglutamate:2-Oxoglutarate Aminotransferase (EC 2.6.1.1), encoded by WMS_RS07710 or WMS_RS04820 or WMS_RS13900. MetaNetX MNXR33771.
- 4-hydroxy-2-oxoglutarate(2-) <-> glyoxylate + Pyruvate in the cytosol. 2-dehydro-3-deoxy-phosphogluconate aldolase (EC 4.1.2.14), encoded by (WMS_RS03350 or WMS_RS05865) and (WMS_RS03350 or WMS_RS05865). MetaNetX MNXR1487.
- ATP + L-glutamate -> ADP + L-Glutamate 5-phosphate in the cytosol. glutamate 5-kinase (EC 2.7.2.11), encoded by 1169293.3.266.peg. MetaNetX MNXR32778.
- L-Glutamate 5-phosphate + H+ + NADPH <-> L-Glutamate 5-semialdehyde + NADP+ + phosphate in the cytosol. Glutamate-5-semialdehyde dehydrogenase, reversible (EC 1.2.1.41), encoded by 1169293.3.265.peg. MetaNetX MNXR2454.
- N(2)-acetyl-L-ornithine + L-glutamate <-> N-acetyl-L-glutamate(2-) + Ornithine in the cytosol. ornithine transacetylase (EC 2.3.1.35), encoded by 1169293.3.2265_17.peg or 1169293.3.99_17.peg. MetaNetX MNXR32051.
- Ornithine -> Ammonium + L-proline in the cytosol. ornithine cyclodeaminase (EC 4.3.1.12), encoded by 1169293.3.338.peg. MetaNetX MNXR83536.
- NADP+ + L-proline <-> 1-Pyrroline-5-carboxylate + 2 H+ + NADPH in the cytosol. L-ProlineNADP+ 5-oxidoreductase (EC 1.5.1.2), encoded by proC or proC. MetaNetX MNXR7299.
- NAD+ + L-proline -> 1-Pyrroline-5-carboxylate + 2 H+ + NADH in the cytosol. L-ProlineNAD+ 5-Oxidoreductase (EC 1.5.1.2, 1.5.99.8), encoded by proC or proC. Rhea 14108; KEGG R01248; MetaNetX MNXR102303.
- 2-Oxoglutarate + Ornithine -> L-Glutamate 5-semialdehyde + L-glutamate in the cytosol. ornithine transaminase (EC 2.6.1.13), no gene assigned. MetaNetX MNXR32050.
- 5-Methylthioadenosine + H2O -> 5-Methylthio-D-ribose + Adenine in the cytosol. methylthioadenosine nucleosidase (EC 3.2.2.16), encoded by WMS_RS15230 and WMS_RS15230. MetaNetX MNXR3638.